One subsystem of C_reinhardtii_iCre1355_auto (ankueken/network_reduction_by_balanced_complexes), a genome-scale metabolic model of an organism or community that the file does not name: 333 reactions (part 3 of 3).
The model file names no subsystems; reactions are grouped by the subsystem or pathway that their identifiers have in BiGG, VMH, KEGG or MetaCyc, so a group may be only a fragment of its pathway.

reaction | equation | compartment | EC | gene rule | PMID
Omega-3 desaturase (18:3(9Z,12Z,15Z)/16:4(4Z,7Z,10Z,13Z)) (MGDG) | Oxidized ferredoxin + Monogalactosyldiacylglycerol (1-(9Z,12Z,15Z)-octadecatrienoyl,2-(7Z,10Z,13Z)-hexadecatrienoyl, 18:3(9Z,12Z,15Z)/16:3(7Z,10Z,13Z)) + 4 NADPH + O2 => Reduced ferredoxin + 2 H2O + Monogalactosyldiacylglycerol (1-(9Z,12Z,15Z)-octadecatrienoyl,2-(4Z,7Z,10Z,13Z)-hexadecatetraenoyl, 18:3(9Z,12Z,15Z)/16:4(4Z,7Z,10Z,13Z)) + 4 NADP+ | chloroplast | - | - | -
Omega-6 desaturase (18:2(9Z,12Z)/16:2(7Z,10Z)) (MGDG) | Oxidized ferredoxin + Monogalactosyldiacylglycerol (1-(9Z)-octadecenoyl,2-(7Z,10Z)-hexadecadienoyl, 18:1(9Z)/16:2(7Z,10Z)) + 4 NADPH + O2 => Reduced ferredoxin + 2 H2O + Monogalactosyldiacylglycerol (1-(9Z,12Z)-octadecadienoyl,2-(7Z,10Z)-hexadecadienoyl, 18:2(9Z,12Z)/16:2(7Z,10Z)) + 4 NADP+ | chloroplast | - | - | -
Monogalatcosyldiacylglycerol 16-carbon delta4-desaturase (18:2(9Z,12Z)/16:3(4Z,7Z,10Z)) | Oxidized ferredoxin + Monogalactosyldiacylglycerol (1-(9Z,12Z)-octadecadienoyl,2-(7Z,10Z)-hexadecadienoyl, 18:2(9Z,12Z)/16:2(7Z,10Z)) + 4 NADPH + O2 => Reduced ferredoxin + 2 H2O + Monogalactosyldiacylglycerol (1-(9Z,12Z)-octadecadienoyl,2-(4Z,7Z,10Z)-hexadecatrienoyl, 18:2(9Z,12Z)/16:3(4Z,7Z,10Z)) + 4 NADP+ | chloroplast | - | - | -
Omega-3 desaturase (18:2(9Z,12Z)/16:4(4Z,7Z,10Z,13Z)) | Oxidized ferredoxin + Monogalactosyldiacylglycerol (1-(9Z,12Z)-octadecadienoyl,2-(4Z,7Z,10Z)-hexadecatrienoyl, 18:2(9Z,12Z)/16:3(4Z,7Z,10Z)) + 4 NADPH + O2 => Reduced ferredoxin + 2 H2O + Monogalactosyldiacylglycerol (1-(9Z,12Z)-octadecadienoyl,2-(4Z,7Z,10Z,13Z)-hexadecatetraenoyl, 18:2(9Z,12Z)/16:4(4Z,7Z,10Z,13Z)) + 4 NADP+ | chloroplast | - | - | -
Omega-3 desaturase (18:3(9Z,12Z,15Z)/16:3(4Z,7Z,10Z)) (MGDG) | Oxidized ferredoxin + Monogalactosyldiacylglycerol (1-(9Z,12Z)-octadecadienoyl,2-(4Z,7Z,10Z)-hexadecatrienoyl, 18:2(9Z,12Z)/16:3(4Z,7Z,10Z)) + 4 NADPH + O2 => Reduced ferredoxin + 2 H2O + Monogalactosyldiacylglycerol (1-(9Z,12Z,15Z)-octadecatrienoyl,2-(4Z,7Z,10Z)-hexadecatrienoyl, 18:3(9Z,12Z,15Z)/16:3(4Z,7Z,10Z)) + 4 NADP+ | chloroplast | - | - | -
Monogalatcosyldiacylglycerol 16-carbon delta4-desaturase (18:3(9Z,12Z,15Z)/16:4(4Z,7Z,10Z,13Z)) | Oxidized ferredoxin + Monogalactosyldiacylglycerol (1-(9Z,12Z,15Z)-octadecatrienoyl,2-(4Z,7Z,10Z)-hexadecatrienoyl, 18:3(9Z,12Z,15Z)/16:3(4Z,7Z,10Z)) + 4 NADPH + O2 => Reduced ferredoxin + 2 H2O + Monogalactosyldiacylglycerol (1-(9Z,12Z,15Z)-octadecatrienoyl,2-(4Z,7Z,10Z,13Z)-hexadecatetraenoyl, 18:3(9Z,12Z,15Z)/16:4(4Z,7Z,10Z,13Z)) + 4 NADP+ | chloroplast | - | - | -
Omega-3 desaturase (18:2(9Z,12Z)/16:3(7Z,10Z,13Z)) (MGDG) | Oxidized ferredoxin + Monogalactosyldiacylglycerol (1-(9Z,12Z)-octadecadienoyl,2-(7Z,10Z)-hexadecadienoyl, 18:2(9Z,12Z)/16:2(7Z,10Z)) + 4 NADPH + O2 => Reduced ferredoxin + 2 H2O + Monogalactosyldiacylglycerol (1-(9Z,12Z)-octadecadienoyl,2-(7Z,10Z,13Z)-hexadecatrienoyl, 18:2(9Z,12Z)/16:3(7Z,10Z,13Z)) + 4 NADP+ | chloroplast | - | - | -
Omega-3 desaturase (18:3(9Z,12Z,15Z)/16:2(7Z,10Z)) (MGDG) | Oxidized ferredoxin + Monogalactosyldiacylglycerol (1-(9Z,12Z)-octadecadienoyl,2-(7Z,10Z)-hexadecadienoyl, 18:2(9Z,12Z)/16:2(7Z,10Z)) + 4 NADPH + O2 => Reduced ferredoxin + 2 H2O + Monogalactosyldiacylglycerol (1-(9Z,12Z,15Z)-octadecatrienoyl,2-(7Z,10Z)-hexadecadienoyl, 18:3(9Z,12Z,15Z)/16:2(7Z,10Z)) + 4 NADP+ | chloroplast | - | - | -
Monogalatcosyldiacylglycerol 16-carbon delta4-desaturase (18:3(9Z,12Z,15Z)/16:3(4Z,7Z,10Z)) | Oxidized ferredoxin + Monogalactosyldiacylglycerol (1-(9Z,12Z,15Z)-octadecatrienoyl,2-(7Z,10Z)-hexadecadienoyl, 18:3(9Z,12Z,15Z)/16:2(7Z,10Z)) + 4 NADPH + O2 => Reduced ferredoxin + 2 H2O + Monogalactosyldiacylglycerol (1-(9Z,12Z,15Z)-octadecatrienoyl,2-(4Z,7Z,10Z)-hexadecatrienoyl, 18:3(9Z,12Z,15Z)/16:3(4Z,7Z,10Z)) + 4 NADP+ | chloroplast | - | - | -
Omega-3 desaturase (18:3(9Z,12Z,15Z)/16:3(7Z,10Z,13Z)) (MGDG) | Oxidized ferredoxin + Monogalactosyldiacylglycerol (1-(9Z,12Z,15Z)-octadecatrienoyl,2-(7Z,10Z)-hexadecadienoyl, 18:3(9Z,12Z,15Z)/16:2(7Z,10Z)) + 4 NADPH + O2 => Reduced ferredoxin + 2 H2O + Monogalactosyldiacylglycerol (1-(9Z,12Z,15Z)-octadecatrienoyl,2-(7Z,10Z,13Z)-hexadecatrienoyl, 18:3(9Z,12Z,15Z)/16:3(7Z,10Z,13Z)) + 4 NADP+ | chloroplast | - | - | -
Omega-6 desaturase (18:2(9Z,12Z)/16:1(7Z)) (MGDG) | Oxidized ferredoxin + Monogalactosyldiacylglycerol (1-(9Z)-octadecenoyl,2-(7Z)-hexadecenoyl, 18:1(9Z)/16:1(7Z)) + 4 NADPH + O2 => Reduced ferredoxin + 2 H2O + Monogalactosyldiacylglycerol (1-(9Z,12Z)-octadecadienoyl,2-(7Z)-hexadecenoyl, 18:2(9Z,12Z)/16:1(7Z)) + 4 NADP+ | chloroplast | - | - | -
Omega-6 desaturase (18:2(9Z,12Z)/16:2(7Z,10Z)) (MGDG) | Oxidized ferredoxin + Monogalactosyldiacylglycerol (1-(9Z,12Z)-octadecadienoyl,2-(7Z)-hexadecenoyl, 18:2(9Z,12Z)/16:1(7Z)) + 4 NADPH + O2 => Reduced ferredoxin + 2 H2O + Monogalactosyldiacylglycerol (1-(9Z,12Z)-octadecadienoyl,2-(7Z,10Z)-hexadecadienoyl, 18:2(9Z,12Z)/16:2(7Z,10Z)) + 4 NADP+ | chloroplast | - | - | -
Omega-6 desaturase (18:1(9Z)/16:2(7Z,10Z)) (DGDG) | Digalactosyldiacylglycerol (1-(9Z)-octadecenoyl,2-(7Z)-hexadecenoyl, 18:1(9Z)/16:1(7Z)) + Oxidized ferredoxin + 4 NADPH + O2 => Digalactosyldiacylglycerol (1-(9Z)-octadecenoyl,2-(7Z,10Z)-hexadecadienoyl, 18:1(9Z)/16:2(7Z,10Z)) + Reduced ferredoxin + 2 H2O + 4 NADP+ | chloroplast | - | - | -
Digalatcosyldiacylglycerol 16-carbon delta4-desaturase (18:1(9Z)/16:3(4Z,7Z,10Z)) | Digalactosyldiacylglycerol (1-(9Z)-octadecenoyl,2-(7Z,10Z)-hexadecadienoyl, 18:1(9Z)/16:2(7Z,10Z)) + Oxidized ferredoxin + 4 NADPH + O2 => Digalactosyldiacylglycerol (1-(9Z)-octadecenoyl,2-(4Z,7Z,10Z)-hexadecatrienoyl, 18:1(9Z)/16:3(4Z,7Z,10Z)) + Reduced ferredoxin + 2 H2O + 4 NADP+ | chloroplast | - | - | -
Omega-6 desaturase (18:2(9Z,12Z)/16:3(4Z,7Z,10Z)) | Digalactosyldiacylglycerol (1-(9Z)-octadecenoyl,2-(4Z,7Z,10Z)-hexadecatrienoyl, 18:1(9Z)/16:3(4Z,7Z,10Z)) + Oxidized ferredoxin + 4 NADPH + O2 => Digalactosyldiacylglycerol (1-(9Z,12Z)-octadecadienoyl,2-(4Z,7Z,10Z)-hexadecatrienoyl, 18:2(9Z,12Z)/16:3(4Z,7Z,10Z)) + Reduced ferredoxin + 2 H2O + 4 NADP+ | chloroplast | - | - | -
Digalactosyl-diacylglycerol galactohydrolase (18:2(9Z,12Z)/16:3(4Z,7Z,10Z)) | Digalactosyldiacylglycerol (1-(9Z,12Z)-octadecadienoyl,2-(4Z,7Z,10Z)-hexadecatrienoyl, 18:2(9Z,12Z)/16:3(4Z,7Z,10Z)) + H2O => D-Galactose + Monogalactosyldiacylglycerol (1-(9Z,12Z)-octadecadienoyl,2-(4Z,7Z,10Z)-hexadecatrienoyl, 18:2(9Z,12Z)/16:3(4Z,7Z,10Z)) | chloroplast | - | - | -
Omega-3 desaturase (18:3(9Z,12Z,15Z)/16:3(4Z,7Z,10Z)) (DGDG) | Digalactosyldiacylglycerol (1-(9Z,12Z)-octadecadienoyl,2-(4Z,7Z,10Z)-hexadecatrienoyl, 18:2(9Z,12Z)/16:3(4Z,7Z,10Z)) + Oxidized ferredoxin + 4 NADPH + O2 => Digalactosyldiacylglycerol (1-(9Z,12Z,15Z)-octadecatrienoyl,2-(4Z,7Z,10Z)-hexadecatrienoyl, 18:3(9Z,12Z,15Z)/16:3(4Z,7Z,10Z)) + Reduced ferredoxin + 2 H2O + 4 NADP+ | chloroplast | - | - | -
Digalatcosyldiacylglycerol 16-carbon delta4-desaturase (18:3(9Z,12Z,15Z)/16:4(4Z,7Z,10Z,13Z)) | Digalactosyldiacylglycerol (1-(9Z,12Z,15Z)-octadecatrienoyl,2-(4Z,7Z,10Z)-hexadecatrienoyl, 18:3(9Z,12Z,15Z)/16:3(4Z,7Z,10Z)) + Oxidized ferredoxin + 4 NADPH + O2 => Digalactosyldiacylglycerol (1-(9Z,12Z,15Z)-octadecatrienoyl,2-(4Z,7Z,10Z,13Z)-hexadecatetraenoyl, 18:3(9Z,12Z,15Z)/16:4(4Z,7Z,10Z,13Z)) + Reduced ferredoxin + 2 H2O + 4 NADP+ | chloroplast | - | - | -
Digalactosyl-diacylglycerol galactohydrolase (18:3(9Z,12Z,15Z)/16:4(4Z,7Z,10Z,13Z)) | Digalactosyldiacylglycerol (1-(9Z,12Z,15Z)-octadecatrienoyl,2-(4Z,7Z,10Z,13Z)-hexadecatetraenoyl, 18:3(9Z,12Z,15Z)/16:4(4Z,7Z,10Z,13Z)) + H2O => D-Galactose + Monogalactosyldiacylglycerol (1-(9Z,12Z,15Z)-octadecatrienoyl,2-(4Z,7Z,10Z,13Z)-hexadecatetraenoyl, 18:3(9Z,12Z,15Z)/16:4(4Z,7Z,10Z,13Z)) | chloroplast | - | - | -
Digalactosyl-diacylglycerol galactohydrolase (18:3(9Z,12Z,15Z)/16:3(4Z,7Z,10Z)) | Digalactosyldiacylglycerol (1-(9Z,12Z,15Z)-octadecatrienoyl,2-(4Z,7Z,10Z)-hexadecatrienoyl, 18:3(9Z,12Z,15Z)/16:3(4Z,7Z,10Z)) + H2O => D-Galactose + Monogalactosyldiacylglycerol (1-(9Z,12Z,15Z)-octadecatrienoyl,2-(4Z,7Z,10Z)-hexadecatrienoyl, 18:3(9Z,12Z,15Z)/16:3(4Z,7Z,10Z)) | chloroplast | - | - | -
Digalactosyl-diacylglycerol galactohydrolase (18:1(9Z)/16:2(7Z,10Z)) | Digalactosyldiacylglycerol (1-(9Z)-octadecenoyl,2-(7Z,10Z)-hexadecadienoyl, 18:1(9Z)/16:2(7Z,10Z)) + H2O => D-Galactose + Monogalactosyldiacylglycerol (1-(9Z)-octadecenoyl,2-(7Z,10Z)-hexadecadienoyl, 18:1(9Z)/16:2(7Z,10Z)) | chloroplast | - | - | -
Omega-3 desaturase (18:1(9Z)/16:3(7Z,10Z,13Z)) (DGDG) | Digalactosyldiacylglycerol (1-(9Z)-octadecenoyl,2-(7Z,10Z)-hexadecadienoyl, 18:1(9Z)/16:2(7Z,10Z)) + Oxidized ferredoxin + 4 NADPH + O2 => Digalactosyldiacylglycerol (1-(9Z)-octadecenoyl,2-(7Z,10Z,13Z)-hexadecatrienoyl, 18:1(9Z)/16:3(7Z,10Z,13Z)) + Reduced ferredoxin + 2 H2O + 4 NADP+ | chloroplast | - | - | -
Digalactosyl-diacylglycerol galactohydrolase (18:1(9Z)/16:3(7Z,10Z,13Z)) | Digalactosyldiacylglycerol (1-(9Z)-octadecenoyl,2-(7Z,10Z,13Z)-hexadecatrienoyl, 18:1(9Z)/16:3(7Z,10Z,13Z)) + H2O => D-Galactose + Monogalactosyldiacylglycerol (1-(9Z)-octadecenoyl,2-(7Z,10Z,13Z)-hexadecatrienoyl, 18:1(9Z)/16:3(7Z,10Z,13Z)) | chloroplast | - | - | -
Omega-6 desaturase (18:2(9Z,12Z)/16:3(7Z,10Z,13Z)) (DGDG) | Digalactosyldiacylglycerol (1-(9Z)-octadecenoyl,2-(7Z,10Z,13Z)-hexadecatrienoyl, 18:1(9Z)/16:3(7Z,10Z,13Z)) + Oxidized ferredoxin + 4 NADPH + O2 => Digalactosyldiacylglycerol (1-(9Z,12Z)-octadecadienoyl,2-(7Z,10Z,13Z)-hexadecatrienoyl, 18:2(9Z,12Z)/16:3(7Z,10Z,13Z)) + Reduced ferredoxin + 2 H2O + 4 NADP+ | chloroplast | - | - | -
Digalactosyl-diacylglycerol galactohydrolase (18:2(9Z,12Z)/16:3(7Z,10Z,13Z)) | Digalactosyldiacylglycerol (1-(9Z,12Z)-octadecadienoyl,2-(7Z,10Z,13Z)-hexadecatrienoyl, 18:2(9Z,12Z)/16:3(7Z,10Z,13Z)) + H2O => D-Galactose + Monogalactosyldiacylglycerol (1-(9Z,12Z)-octadecadienoyl,2-(7Z,10Z,13Z)-hexadecatrienoyl, 18:2(9Z,12Z)/16:3(7Z,10Z,13Z)) | chloroplast | - | - | -
Omega-3 desaturase (18:3(9Z,12Z,15Z)/16:3(7Z,10Z,13Z)) (DGDG) | Digalactosyldiacylglycerol (1-(9Z,12Z)-octadecadienoyl,2-(7Z,10Z,13Z)-hexadecatrienoyl, 18:2(9Z,12Z)/16:3(7Z,10Z,13Z)) + Oxidized ferredoxin + 4 NADPH + O2 => Digalactosyldiacylglycerol (1-(9Z,12Z,15Z)-octadecatrienoyl,2-(7Z,10Z,13Z)-hexadecatrienoyl, 18:3(9Z,12Z,15Z)/16:3(7Z,10Z,13Z)) + Reduced ferredoxin + 2 H2O + 4 NADP+ | chloroplast | - | - | -
Digalactosyl-diacylglycerol galactohydrolase (18:3(9Z,12Z,15Z)/16:3(7Z,10Z,13Z)) | Digalactosyldiacylglycerol (1-(9Z,12Z,15Z)-octadecatrienoyl,2-(7Z,10Z,13Z)-hexadecatrienoyl, 18:3(9Z,12Z,15Z)/16:3(7Z,10Z,13Z)) + H2O => D-Galactose + Monogalactosyldiacylglycerol (1-(9Z,12Z,15Z)-octadecatrienoyl,2-(7Z,10Z,13Z)-hexadecatrienoyl, 18:3(9Z,12Z,15Z)/16:3(7Z,10Z,13Z)) | chloroplast | - | - | -
Omega-3 desaturase (18:3(9Z,12Z,15Z)/16:4(4Z,7Z,10Z,13Z)) (DGDG) | Digalactosyldiacylglycerol (1-(9Z,12Z,15Z)-octadecatrienoyl,2-(7Z,10Z,13Z)-hexadecatrienoyl, 18:3(9Z,12Z,15Z)/16:3(7Z,10Z,13Z)) + Oxidized ferredoxin + 4 NADPH + O2 => Digalactosyldiacylglycerol (1-(9Z,12Z,15Z)-octadecatrienoyl,2-(4Z,7Z,10Z,13Z)-hexadecatetraenoyl, 18:3(9Z,12Z,15Z)/16:4(4Z,7Z,10Z,13Z)) + Reduced ferredoxin + 2 H2O + 4 NADP+ | chloroplast | - | - | -
Omega-6 desaturase (18:2(9Z,12Z)/16:2(7Z,10Z)) (DGDG) | Digalactosyldiacylglycerol (1-(9Z)-octadecenoyl,2-(7Z,10Z)-hexadecadienoyl, 18:1(9Z)/16:2(7Z,10Z)) + Oxidized ferredoxin + 4 NADPH + O2 => Digalactosyldiacylglycerol (1-(9Z,12Z)-octadecadienoyl,2-(7Z,10Z)-hexadecadienoyl, 18:2(9Z,12Z)/16:2(7Z,10Z)) + Reduced ferredoxin + 2 H2O + 4 NADP+ | chloroplast | - | - | -
Digalatcosyldiacylglycerol 16-carbon delta4-desaturase (18:2(9Z,12Z)/16:3(4Z,7Z,10Z)) | Digalactosyldiacylglycerol (1-(9Z,12Z)-octadecadienoyl,2-(7Z,10Z)-hexadecadienoyl, 18:2(9Z,12Z)/16:2(7Z,10Z)) + Oxidized ferredoxin + 4 NADPH + O2 => Digalactosyldiacylglycerol (1-(9Z,12Z)-octadecadienoyl,2-(4Z,7Z,10Z)-hexadecatrienoyl, 18:2(9Z,12Z)/16:3(4Z,7Z,10Z)) + Reduced ferredoxin + 2 H2O + 4 NADP+ | chloroplast | - | - | -
Digalactosyl-diacylglycerol galactohydrolase (18:2(9Z,12Z)/16:2(7Z,10)) | Digalactosyldiacylglycerol (1-(9Z,12Z)-octadecadienoyl,2-(7Z,10Z)-hexadecadienoyl, 18:2(9Z,12Z)/16:2(7Z,10Z)) + H2O => D-Galactose + Monogalactosyldiacylglycerol (1-(9Z,12Z)-octadecadienoyl,2-(7Z,10Z)-hexadecadienoyl, 18:2(9Z,12Z)/16:2(7Z,10Z)) | chloroplast | - | - | -
Omega-3 desaturase (18:2(9Z,12Z)/16:3(7Z,10Z,13Z)) (DGDG) | Digalactosyldiacylglycerol (1-(9Z,12Z)-octadecadienoyl,2-(7Z,10Z)-hexadecadienoyl, 18:2(9Z,12Z)/16:2(7Z,10Z)) + Oxidized ferredoxin + 4 NADPH + O2 => Digalactosyldiacylglycerol (1-(9Z,12Z)-octadecadienoyl,2-(7Z,10Z,13Z)-hexadecatrienoyl, 18:2(9Z,12Z)/16:3(7Z,10Z,13Z)) + Reduced ferredoxin + 2 H2O + 4 NADP+ | chloroplast | - | - | -
Omega-3 desaturase (18:3(9Z,12Z,15Z)/16:2(7Z,10Z)) (DGDG) | Digalactosyldiacylglycerol (1-(9Z,12Z)-octadecadienoyl,2-(7Z,10Z)-hexadecadienoyl, 18:2(9Z,12Z)/16:2(7Z,10Z)) + Oxidized ferredoxin + 4 NADPH + O2 => Digalactosyldiacylglycerol (1-(9Z,12Z,15Z)-octadecatrienoyl,2-(7Z,10Z)-hexadecadienoyl, 18:3(9Z,12Z,15Z)/16:2(7Z,10Z)) + Reduced ferredoxin + 2 H2O + 4 NADP+ | chloroplast | - | - | -
Digalatcosyldiacylglycerol 16-carbon delta4-desaturase (18:3(9Z,12Z,15Z)/16:3(4Z,7Z,10Z)) | Digalactosyldiacylglycerol (1-(9Z,12Z,15Z)-octadecatrienoyl,2-(7Z,10Z)-hexadecadienoyl, 18:3(9Z,12Z,15Z)/16:2(7Z,10Z)) + Oxidized ferredoxin + 4 NADPH + O2 => Digalactosyldiacylglycerol (1-(9Z,12Z,15Z)-octadecatrienoyl,2-(4Z,7Z,10Z)-hexadecatrienoyl, 18:3(9Z,12Z,15Z)/16:3(4Z,7Z,10Z)) + Reduced ferredoxin + 2 H2O + 4 NADP+ | chloroplast | - | - | -
Digalactosyl-diacylglycerol galactohydrolase (18:3(9Z,12Z,15Z)/16:2(7Z,10)) | Digalactosyldiacylglycerol (1-(9Z,12Z,15Z)-octadecatrienoyl,2-(7Z,10Z)-hexadecadienoyl, 18:3(9Z,12Z,15Z)/16:2(7Z,10Z)) + H2O => D-Galactose + Monogalactosyldiacylglycerol (1-(9Z,12Z,15Z)-octadecatrienoyl,2-(7Z,10Z)-hexadecadienoyl, 18:3(9Z,12Z,15Z)/16:2(7Z,10Z)) | chloroplast | - | - | -
Omega-3 desaturase (18:3(9Z,12Z,15Z)/16:3(7Z,10Z,13Z)) (DGDG) | Digalactosyldiacylglycerol (1-(9Z,12Z,15Z)-octadecatrienoyl,2-(7Z,10Z)-hexadecadienoyl, 18:3(9Z,12Z,15Z)/16:2(7Z,10Z)) + Oxidized ferredoxin + 4 NADPH + O2 => Digalactosyldiacylglycerol (1-(9Z,12Z,15Z)-octadecatrienoyl,2-(7Z,10Z,13Z)-hexadecatrienoyl, 18:3(9Z,12Z,15Z)/16:3(7Z,10Z,13Z)) + Reduced ferredoxin + 2 H2O + 4 NADP+ | chloroplast | - | - | -
Omega-6 desaturase (18:2(9Z,12Z)/16:1(7Z)) (DGDG) | Digalactosyldiacylglycerol (1-(9Z)-octadecenoyl,2-(7Z)-hexadecenoyl, 18:1(9Z)/16:1(7Z)) + Oxidized ferredoxin + 4 NADPH + O2 => Digalactosyldiacylglycerol (1-(9Z,12Z)-octadecadienoyl,2-(7Z)-hexadecenoyl, 18:2(9Z,12Z)/16:1(7Z)) + Reduced ferredoxin + 2 H2O + 4 NADP+ | chloroplast | - | - | -
Digalactosyl-diacylglycerol galactohydrolase (18:2(9Z,12Z)/16:1(7Z)) | Digalactosyldiacylglycerol (1-(9Z,12Z)-octadecadienoyl,2-(7Z)-hexadecenoyl, 18:2(9Z,12Z)/16:1(7Z)) + H2O => D-Galactose + Monogalactosyldiacylglycerol (1-(9Z,12Z)-octadecadienoyl,2-(7Z)-hexadecenoyl, 18:2(9Z,12Z)/16:1(7Z)) | chloroplast | - | - | -
Omega-6 desaturase (18:2(9Z,12Z)/16:2(7Z,10Z)) (DGDG) | Digalactosyldiacylglycerol (1-(9Z,12Z)-octadecadienoyl,2-(7Z)-hexadecenoyl, 18:2(9Z,12Z)/16:1(7Z)) + Oxidized ferredoxin + 4 NADPH + O2 => Digalactosyldiacylglycerol (1-(9Z,12Z)-octadecadienoyl,2-(7Z,10Z)-hexadecadienoyl, 18:2(9Z,12Z)/16:2(7Z,10Z)) + Reduced ferredoxin + 2 H2O + 4 NADP+ | chloroplast | - | - | -
Digalactosyl-diacylglycerol galactohydrolase (18:1(9Z)/16:0) | Digalactosyldiacylglycerol (1-(9Z)-octadecenoyl,2-hexadecanoyl, 18:1(9Z)/16:0) + H2O => D-Galactose + Monogalactosyldiacylglycerol (1-(9Z)-octadecenoyl,2-hexadecanoyl, 18:1(9Z)/16:0) | chloroplast | - | - | -
Monogalatcosyldiacylglycerol palmitate delta7-desaturase (18:1(9Z)/16:1(7Z)) | Oxidized ferredoxin + Monogalactosyldiacylglycerol (1-(9Z)-octadecenoyl,2-hexadecanoyl, 18:1(9Z)/16:0) + 4 NADPH + O2 => Reduced ferredoxin + 2 H2O + Monogalactosyldiacylglycerol (1-(9Z)-octadecenoyl,2-(7Z)-hexadecenoyl, 18:1(9Z)/16:1(7Z)) + 4 NADP+ | chloroplast | - | - | -
Omega-6 desaturase (18:2(9Z,12Z)/16:0) (MGDG) | Oxidized ferredoxin + Monogalactosyldiacylglycerol (1-(9Z)-octadecenoyl,2-hexadecanoyl, 18:1(9Z)/16:0) + 4 NADPH + O2 => Reduced ferredoxin + 2 H2O + Monogalactosyldiacylglycerol (1-(9Z,12Z)-octadecadienoyl,2-hexadecanoyl, 18:2(9Z,12Z)/16:0) + 4 NADP+ | chloroplast | - | - | -
Monogalatcosyldiacylglycerol palmitate delta7-desaturase (18:2(9Z,12Z)/16:1(7Z)) | Oxidized ferredoxin + Monogalactosyldiacylglycerol (1-(9Z,12Z)-octadecadienoyl,2-hexadecanoyl, 18:2(9Z,12Z)/16:0) + 4 NADPH + O2 => Reduced ferredoxin + 2 H2O + Monogalactosyldiacylglycerol (1-(9Z,12Z)-octadecadienoyl,2-(7Z)-hexadecenoyl, 18:2(9Z,12Z)/16:1(7Z)) + 4 NADP+ | chloroplast | - | - | -
Omega-3 desaturase (18:3(9Z,12Z,15Z)/16:0) (MGDG) | Oxidized ferredoxin + Monogalactosyldiacylglycerol (1-(9Z,12Z)-octadecadienoyl,2-hexadecanoyl, 18:2(9Z,12Z)/16:0) + 4 NADPH + O2 => Reduced ferredoxin + 2 H2O + Monogalactosyldiacylglycerol (1-(9Z,12Z,15Z)-octadecatrienoyl,2-hexadecanoyl, 18:3(9Z,12Z,15Z)/16:0) + 4 NADP+ | chloroplast | - | - | -
Omega-6 desaturase (18:2(9Z,12Z)/16:0) (DGDG) | Digalactosyldiacylglycerol (1-(9Z)-octadecenoyl,2-hexadecanoyl, 18:1(9Z)/16:0) + Oxidized ferredoxin + 4 NADPH + O2 => Digalactosyldiacylglycerol (1-(9Z,12Z)-octadecadienoyl,2-hexadecanoyl, 18:2(9Z,12Z)/16:0) + Reduced ferredoxin + 2 H2O + 4 NADP+ | chloroplast | - | - | -
Digalatcosyldiacylglycerol palmitate delta7-desaturase (18:2(9Z,12Z)/16:1(7Z)) | Digalactosyldiacylglycerol (1-(9Z,12Z)-octadecadienoyl,2-hexadecanoyl, 18:2(9Z,12Z)/16:0) + Oxidized ferredoxin + 4 NADPH + O2 => Digalactosyldiacylglycerol (1-(9Z,12Z)-octadecadienoyl,2-(7Z)-hexadecenoyl, 18:2(9Z,12Z)/16:1(7Z)) + Reduced ferredoxin + 2 H2O + 4 NADP+ | chloroplast | - | - | -
Digalactosyl-diacylglycerol galactohydrolase (18:2(9Z,12Z)/16:0) | Digalactosyldiacylglycerol (1-(9Z,12Z)-octadecadienoyl,2-hexadecanoyl, 18:2(9Z,12Z)/16:0) + H2O => D-Galactose + Monogalactosyldiacylglycerol (1-(9Z,12Z)-octadecadienoyl,2-hexadecanoyl, 18:2(9Z,12Z)/16:0) | chloroplast | - | - | -
Omega-3 desaturase (18:3(9Z,12Z,15Z)/16:0) (DGDG) | Digalactosyldiacylglycerol (1-(9Z,12Z)-octadecadienoyl,2-hexadecanoyl, 18:2(9Z,12Z)/16:0) + Oxidized ferredoxin + 4 NADPH + O2 => Digalactosyldiacylglycerol (1-(9Z,12Z,15Z)-octadecatrienoyl,2-hexadecanoyl, 18:3(9Z,12Z,15Z)/16:0) + Reduced ferredoxin + 2 H2O + 4 NADP+ | chloroplast | - | - | -
Digalactosyl-diacylglycerol galactohydrolase (18:3(9Z,12Z,15Z)/16:0) | Digalactosyldiacylglycerol (1-(9Z,12Z,15Z)-octadecatrienoyl,2-hexadecanoyl, 18:3(9Z,12Z,15Z)/16:0) + H2O => D-Galactose + Monogalactosyldiacylglycerol (1-(9Z,12Z,15Z)-octadecatrienoyl,2-hexadecanoyl, 18:3(9Z,12Z,15Z)/16:0) | chloroplast | - | - | -
Sulfolipid synthase (18:1(9Z)/16:0) | 1,2-Diacyl-sn-glycerol (1-(9Z)-octadecenoyl,2-hexadecanoyl, 18:1(9Z)/16:0) + UDP-6-sulfoquinovose => H+ + Sulfoquinovosyldiacylglycerol (1-(9Z)-octadecenoyl,2-hexadecanoyl, 18:1(9Z)/16:0) + UDP C9H11N2O12P2 | chloroplast | - | - | -
Omega-6 desaturase (18:2(9Z,12Z)/16:0) (SQDG) | Oxidized ferredoxin + 4 NADPH + O2 + Sulfoquinovosyldiacylglycerol (1-(9Z)-octadecenoyl,2-hexadecanoyl, 18:1(9Z)/16:0) => Reduced ferredoxin + 2 H2O + 4 NADP+ + Sulfoquinovosyldiacylglycerol (1-(9Z,12Z)-octadecadienoyl,2-hexadecanoyl, 18:2(9Z,12Z)/16:0) | chloroplast | - | - | -
Omega-3 desaturase (18:3(9Z,12Z,15Z)/16:0) (SQDG) | Oxidized ferredoxin + 4 NADPH + O2 + Sulfoquinovosyldiacylglycerol (1-(9Z,12Z)-octadecadienoyl,2-hexadecanoyl, 18:2(9Z,12Z)/16:0) => Reduced ferredoxin + 2 H2O + 4 NADP+ + Sulfoquinovosyldiacylglycerol (1-(9Z,12Z,15Z)-octadecatrienoyl,2-hexadecanoyl, 18:3(9Z,12Z,15Z)/16:0) | chloroplast | - | - | -
1-octadec-9-enoyl-sn-glycerol 3-phosphateO-acyltransferase ((9Z)-C16:1) (ACP substrate) | 1-octadec-9-enoyl-sn-glycerol 3-phosphate + Cis-hexadec-9-enoyl-[acyl-carrier protein] (n-C16:1) => ACP + 1-(9Z)-octadecenoyl,2-(9Z)-hexadecenoyl-sn-glycerol 3-phosphate | chloroplast | - | - | -
Phosphatidate phosphatase (18:1(9Z)/16:1(9Z)) | H2O + 1-(9Z)-octadecenoyl,2-(9Z)-hexadecenoyl-sn-glycerol 3-phosphate => 1,2-Diacyl-sn-glycerol (1-(9Z)-octadecenoyl,2-(9Z)-hexadecenoyl, 18:1(9Z)/16:1(9Z)) + Phosphate | chloroplast | - | - | -
Diacylglycerol kinase (18:1(9Z)/16:1(9Z)) | 1,2-Diacyl-sn-glycerol (1-(9Z)-octadecenoyl,2-(9Z)-hexadecenoyl, 18:1(9Z)/16:1(9Z)) + ATP C10H12N5O13P3 => ADP C10H12N5O10P2 + H+ + 1-(9Z)-octadecenoyl,2-(9Z)-hexadecenoyl-sn-glycerol 3-phosphate | chloroplast | - | - | -
Monogalactosyldiacylglycerol synthase (18:1(9Z)/16:1(9Z)) | 1,2-Diacyl-sn-glycerol (1-(9Z)-octadecenoyl,2-(9Z)-hexadecenoyl, 18:1(9Z)/16:1(9Z)) + UDPgalactose => H+ + Monogalactosyldiacylglycerol (1-(9Z)-octadecenoyl,2-(9Z)-hexadecenoyl, 18:1(9Z)/16:1(9Z)) + UDP C9H11N2O12P2 | chloroplast | - | - | -
Digalactosyldiacylglycerol synthase (18:1(9Z)/16:1(9Z)) | Monogalactosyldiacylglycerol (1-(9Z)-octadecenoyl,2-(9Z)-hexadecenoyl, 18:1(9Z)/16:1(9Z)) + UDPgalactose => Digalactosyldiacylglycerol (1-(9Z)-octadecenoyl,2-(9Z)-hexadecenoyl, 18:1(9Z)/16:1(9Z)) + H+ + UDP C9H11N2O12P2 | chloroplast | - | - | -
Digalactosyl-diacylglycerol galactohydrolase (18:1(9Z)/16:1(9Z)) | Digalactosyldiacylglycerol (1-(9Z)-octadecenoyl,2-(9Z)-hexadecenoyl, 18:1(9Z)/16:1(9Z)) + H2O => D-Galactose + Monogalactosyldiacylglycerol (1-(9Z)-octadecenoyl,2-(9Z)-hexadecenoyl, 18:1(9Z)/16:1(9Z)) | chloroplast | - | - | -
Omega-6 desaturase (18:2(9Z,12Z)/16:1(9Z)) (MGDG) | Oxidized ferredoxin + Monogalactosyldiacylglycerol (1-(9Z)-octadecenoyl,2-(9Z)-hexadecenoyl, 18:1(9Z)/16:1(9Z)) + 4 NADPH + O2 => Reduced ferredoxin + 2 H2O + Monogalactosyldiacylglycerol (1-(9Z,12Z)-octadecadienoyl,2-(9Z)-hexadecenoyl, 18:2(9Z,12Z)/16:1(9Z)) + 4 NADP+ | chloroplast | - | - | -
Omega-6 desaturase (18:2(9Z,12Z)/16:1(9Z)) (DGDG) | Digalactosyldiacylglycerol (1-(9Z)-octadecenoyl,2-(9Z)-hexadecenoyl, 18:1(9Z)/16:1(9Z)) + Oxidized ferredoxin + 4 NADPH + O2 => Digalactosyldiacylglycerol (1-(9Z,12Z)-octadecadienoyl,2-(9Z)-hexadecenoyl, 18:2(9Z,12Z)/16:1(9Z)) + Reduced ferredoxin + 2 H2O + 4 NADP+ | chloroplast | - | - | -
Digalactosyl-diacylglycerol galactohydrolase (18:2(9Z,12Z)/16:1(9Z)) | Digalactosyldiacylglycerol (1-(9Z,12Z)-octadecadienoyl,2-(9Z)-hexadecenoyl, 18:2(9Z,12Z)/16:1(9Z)) + H2O => D-Galactose + Monogalactosyldiacylglycerol (1-(9Z,12Z)-octadecadienoyl,2-(9Z)-hexadecenoyl, 18:2(9Z,12Z)/16:1(9Z)) | chloroplast | - | - | -
Glycerol-3-phosphate acyltransferase ((11Z)-C18:1) | Glycerol 3-phosphate + Cis-octadec-11-enoyl-[acyl-carrier protein] (n-C18:1) => 1-octadec-11-enoyl-sn-glycerol 3-phosphate + ACP | chloroplast | 2.3.1.15 | - | -
1-octadec-11-enoyl-sn-glycerol 3-phosphate O-acyltransferase (n-C16:0) (ACP substrate) | 1-octadec-11-enoyl-sn-glycerol 3-phosphate + Palmitoyl-ACP (n-C16:0ACP) => ACP + 1-(11Z)-octadecenoyl,2-hexadecanoyl-sn-glycerol 3-phosphate | chloroplast | - | - | -
Phosphatidate phosphatase (18:1(11Z)/16:0) | H2O + 1-(11Z)-octadecenoyl,2-hexadecanoyl-sn-glycerol 3-phosphate => 1,2-Diacyl-sn-glycerol (1-(11Z)-octadecenoyl,2-hexadecanoyl, 18:1(11Z)/16:0) + Phosphate | chloroplast | - | - | -
Diacylglycerol kinase (18:1(11Z)/16:0) | 1,2-Diacyl-sn-glycerol (1-(11Z)-octadecenoyl,2-hexadecanoyl, 18:1(11Z)/16:0) + ATP C10H12N5O13P3 => ADP C10H12N5O10P2 + H+ + 1-(11Z)-octadecenoyl,2-hexadecanoyl-sn-glycerol 3-phosphate | chloroplast | - | - | -
Sulfolipid synthase (18:1(11Z)/16:0) | 1,2-Diacyl-sn-glycerol (1-(11Z)-octadecenoyl,2-hexadecanoyl, 18:1(11Z)/16:0) + UDP-6-sulfoquinovose => H+ + Sulfoquinovosyldiacylglycerol (1-(11Z)-octadecenoyl,2-hexadecanoyl, 18:1(11Z)/16:0) + UDP C9H11N2O12P2 | chloroplast | - | - | -
Oleate desaturase (18:0/18:2(9Z,12Z)) | 2 NADH + O2 + Phosphatidylethanolamine (18:0/18:1(9Z)) => 2 H2O + 2 NAD+ + Phosphatidylethanolamine (18:0/18:2(9Z,12Z)) | cytosol | - | - | -
Delta5 desaturase (18:0/18:3(5Z,9Z,12Z)) | 2 NADH + O2 + Phosphatidylethanolamine (18:0/18:2(9Z,12Z)) => 2 H2O + 2 NAD+ + Phosphatidylethanolamine (18:0/18:3(5Z,9Z,12Z)) | cytosol | - | - | -
Linoleate desaturase (18:0/18:4(5Z,9Z,12Z,15Z)) | 2 NADH + O2 + Phosphatidylethanolamine (18:0/18:3(5Z,9Z,12Z)) => 2 H2O + 2 NAD+ + Phosphatidylethanolamine (18:0/18:4(5Z,9Z,12Z,15Z)) | cytosol | - | - | -
Oleate desaturase (18:1(11Z)/18:2(9Z,12Z)) (PE) | 2 NADH + O2 + Phosphatidylethanolamine (18:1(11Z)/18:1(9Z)) => 2 H2O + 2 NAD+ + Phosphatidylethanolamine (18:1(11Z)/18:2(9Z,12Z)) | cytosol | - | - | -
Delta5 desaturase (18:1(11Z)/18:3(5Z,9Z,12Z)) (PE) | 2 NADH + O2 + Phosphatidylethanolamine (18:1(11Z)/18:2(9Z,12Z)) => 2 H2O + 2 NAD+ + Phosphatidylethanolamine (18:1(11Z)/18:3(5Z,9Z,12Z)) | cytosol | - | - | -
Linoleate desaturase (18:1(11Z)/18:4(5Z,9Z,12Z,15Z)) (PE) | 2 NADH + O2 + Phosphatidylethanolamine (18:1(11Z)/18:3(5Z,9Z,12Z)) => 2 H2O + 2 NAD+ + Phosphatidylethanolamine (18:1(11Z)/18:4(5Z,9Z,12Z,15Z)) | cytosol | - | - | -
Oleate desaturase (18:1(9Z)/18:2(9Z,12Z)) (PE) | 2 NADH + O2 + Phosphatidylethanolamine (18:1(9Z)/18:1(9Z)) => 2 H2O + 2 NAD+ + Phosphatidylethanolamine (18:1(9Z)/18:2(9Z,12Z)) | cytosol | - | - | -
Delta5 desaturase (18:1(9Z)/18:3(5Z,9Z,12Z)) (PE) | 2 NADH + O2 + Phosphatidylethanolamine (18:1(9Z)/18:2(9Z,12Z)) => 2 H2O + 2 NAD+ + Phosphatidylethanolamine (18:1(9Z)/18:3(5Z,9Z,12Z)) | cytosol | - | - | -
Linoleate desaturase (18:1(9Z)/18:4(5Z,9Z,12Z,15Z)) (PE) | 2 NADH + O2 + Phosphatidylethanolamine (18:1(9Z)/18:3(5Z,9Z,12Z)) => 2 H2O + 2 NAD+ + Phosphatidylethanolamine (18:1(9Z)/18:4(5Z,9Z,12Z,15Z)) | cytosol | - | - | -
Oleate desaturase (18:2(9Z,12Z)/18:3(5Z,9Z,12Z)) (PE) | 2 NADH + O2 + Phosphatidylethanolamine (18:1(9Z)/18:3(5Z,9Z,12Z)) => 2 H2O + 2 NAD+ + Phosphatidylethanolamine (18:2(9Z,12Z)/18:3(5Z,9Z,12Z)) | cytosol | - | - | -
Sulfolipid 2'-O-acyltransferase (2'-18:3(5,9,12,15)/18:1(11Z)/16:0) | Coniferonyl-coa + Sulfoquinovosyldiacylglycerol (1-(11Z)-octadecenoyl,2-hexadecanoyl, 18:1(11Z)/16:0) => 2'-O-all-cis-5,9,12,15-octadecatetraenoyl-sulfoquinovosyldiacylglycerol (2'-18:4(5,9,12,15)/18:1(11Z)/16:0) + CoA | cytosol | - | - | -
Sulfolipid 2'-O-acyltransferase (2'-18:4(5,9,12,15)/18:1(9Z)/16:0) | Coniferonyl-coa + Sulfoquinovosyldiacylglycerol (1-(9Z)-octadecenoyl,2-hexadecanoyl, 18:1(9Z)/16:0) => 2'-O-all-cis-5,9,12,15-octadecatetraenoyl-sulfoquinovosyldiacylglycerol (2'-18:4(5,9,12,15)/18:1(9Z)/16:0) + CoA | cytosol | - | - | -
Oleate desaturase (2'-18:4(5Z,9Z,12Z,15Z)/18:2(9Z,12Z)/16:0) | 2'-O-all-cis-5,9,12,15-octadecatetraenoyl-sulfoquinovosyldiacylglycerol (2'-18:4(5,9,12,15)/18:1(9Z)/16:0) + 2 NADH + O2 => 2'-O-all-cis-5,9,12,15-octadecatetraenoyl-sulfoquinovosyldiacylglycerol (2'-18:4(5,9,12,15)/18:2(9Z,12Z)/16:0) + 2 H2O + 2 NAD+ | cytosol | - | - | -
Linoleate desaturase (2'-18:4(5Z,9Z,12Z,15Z)/18:3(9Z,12Z,15Z)/16:0) | 2'-O-all-cis-5,9,12,15-octadecatetraenoyl-sulfoquinovosyldiacylglycerol (2'-18:4(5,9,12,15)/18:2(9Z,12Z)/16:0) + 2 NADH + O2 => 2'-O-all-cis-5,9,12,15-octadecatetraenoyl-sulfoquinovosyldiacylglycerol (2'-18:4(5,9,12,15)/18:3(9Z,12Z,15Z)/16:0) + 2 H2O + 2 NAD+ | cytosol | - | - | -
Sulfolipid 2'-O-acyltransferase (2'-18:3(5,9,12)/18:1(11Z)/16:0) | Pinolenyl-coa + Sulfoquinovosyldiacylglycerol (1-(11Z)-octadecenoyl,2-hexadecanoyl, 18:1(11Z)/16:0) => 2'-O-all-cis-5,9,12-octadecatrienoyl-sulfoquinovosyldiacylglycerol (2'-18:3(5,9,12)/18:1(11Z)/16:0) + CoA | cytosol | - | - | -
Sulfolipid 2'-O-acyltransferase (2'-18:3(5,9,12)/18:1(9Z)/16:0) | Pinolenyl-coa + Sulfoquinovosyldiacylglycerol (1-(9Z)-octadecenoyl,2-hexadecanoyl, 18:1(9Z)/16:0) => 2'-O-all-cis-5,9,12-octadecatrienoyl-sulfoquinovosyldiacylglycerol (2'-18:3(5,9,12)/18:1(9Z)/16:0) + CoA | cytosol | - | - | -
Oleate desaturase (2'-18:3(5Z,9Z,12Z)/18:2(9Z,12Z)/16:0) | 2'-O-all-cis-5,9,12-octadecatrienoyl-sulfoquinovosyldiacylglycerol (2'-18:3(5,9,12)/18:1(9Z)/16:0) + 2 NADH + O2 => 2'-O-all-cis-5,9,12-octadecatrienoyl-sulfoquinovosyldiacylglycerol (2'-18:3(5,9,12)/18:2(9Z,12Z)/16:0) + 2 H2O + 2 NAD+ | cytosol | - | - | -
Linoleate desaturase (2'-18:3(5Z,9Z,12Z)/18:3(9Z,12Z,15Z)/16:0) | 2'-O-all-cis-5,9,12-octadecatrienoyl-sulfoquinovosyldiacylglycerol (2'-18:3(5,9,12)/18:2(9Z,12Z)/16:0) + 2 NADH + O2 => 2'-O-all-cis-5,9,12-octadecatrienoyl-sulfoquinovosyldiacylglycerol (2'-18:3(5,9,12)/18:3(9Z,12Z,15Z)/16:0) + 2 H2O + 2 NAD+ | cytosol | - | - | -
UDP-sulfoquinovose synthase | hso3 + UDPglucose => H2O + UDP-6-sulfoquinovose | chloroplast | 3.13.1.1 | - | -
Diacylglycerol kinase (16:0/18:1(9Z)), chloroplast | 1,2-Diacyl-sn-glycerol (1-hexadecanoyl,2-(9Z)-octadecenoyl, 16:0/18:1(9Z)) + ATP C10H12N5O13P3 => ADP C10H12N5O10P2 + H+ + 1-hexadecanoyl,2-(9Z)-octadecenoyl-sn-glycerol 3-phosphate | chloroplast | - | - | -
Phosphatidate phosphatase (16:0/18:1(9Z)), chloroplast | H2O + 1-hexadecanoyl,2-(9Z)-octadecenoyl-sn-glycerol 3-phosphate => 1,2-Diacyl-sn-glycerol (1-hexadecanoyl,2-(9Z)-octadecenoyl, 16:0/18:1(9Z)) + Phosphate | chloroplast | - | - | -
Diacylglycerol kinase (18:0/18:1(9Z)), chloroplast | 1,2-Diacyl-sn-glycerol (1-octadecanoyl,2-(9Z)-octadecenoyl, 18:0/18:1(9Z)) + ATP C10H12N5O13P3 => ADP C10H12N5O10P2 + H+ + 1-octadecanoyl,2-(9Z)-octadecenoyl-sn-glycerol 3-phosphate | chloroplast | - | - | -
Phosphatidate phosphatase (18:0/18:1(9Z)), chloroplast | H2O + 1-octadecanoyl,2-(9Z)-octadecenoyl-sn-glycerol 3-phosphate => 1,2-Diacyl-sn-glycerol (1-octadecanoyl,2-(9Z)-octadecenoyl, 18:0/18:1(9Z)) + Phosphate | chloroplast | - | - | -
Diacylglycerol kinase (18:1(11Z)/18:1(9Z)), chloroplast | 1,2-Diacyl-sn-glycerol (1-(11Z)-octadecenoyl,2-(9Z)-octadecenoyl, 18:1(11Z)/18:1(9Z)) + ATP C10H12N5O13P3 => ADP C10H12N5O10P2 + H+ + 1-(11Z)-octadecenoyl,2-(9Z)-octadecenoyl-sn-glycerol 3-phosphate | chloroplast | - | - | -
Phosphatidate phosphatase (18:1(11Z)/18:1(9Z)), chloroplast | H2O + 1-(11Z)-octadecenoyl,2-(9Z)-octadecenoyl-sn-glycerol 3-phosphate => 1,2-Diacyl-sn-glycerol (1-(11Z)-octadecenoyl,2-(9Z)-octadecenoyl, 18:1(11Z)/18:1(9Z)) + Phosphate | chloroplast | - | - | -
Diacylglycerol kinase (18:1(9Z)/18:1(11Z)), chloroplast | 1,2-Diacyl-sn-glycerol (1-(9Z)-octadecenoyl,2-(11Z)-octadecenoyl, 18:1(9Z)/18:1(11Z)) + ATP C10H12N5O13P3 => ADP C10H12N5O10P2 + H+ + 1-(9Z)-octadecenoyl,2-(11Z)-octadecenoyl-sn-glycerol 3-phosphate | chloroplast | - | - | -
Phosphatidate phosphatase (18:1(9Z)/18:1(11Z)), chloroplast | H2O + 1-(9Z)-octadecenoyl,2-(11Z)-octadecenoyl-sn-glycerol 3-phosphate => 1,2-Diacyl-sn-glycerol (1-(9Z)-octadecenoyl,2-(11Z)-octadecenoyl, 18:1(9Z)/18:1(11Z)) + Phosphate | chloroplast | - | - | -
Diacylglycerol kinase (18:1(9Z)/18:1(9Z)), chloroplast | 1,2-Diacyl-sn-glycerol (1,2-di-(9Z)-octadecenoyl, 18:1(9Z)/18:1(9Z)) + ATP C10H12N5O13P3 => ADP C10H12N5O10P2 + H+ + 1,2-di-(9Z)-octadecenoyl-sn-glycerol 3-phosphate | chloroplast | - | - | -
Phosphatidate phosphatase (18:1(9Z)/18:1(9Z)), chloroplast | H2O + 1,2-di-(9Z)-octadecenoyl-sn-glycerol 3-phosphate => 1,2-Diacyl-sn-glycerol (1,2-di-(9Z)-octadecenoyl, 18:1(9Z)/18:1(9Z)) + Phosphate | chloroplast | - | - | -

Subsystem: Glycerolipid metabolism